Terpenoid backbone biosynthesis in Rothia mucilaginosa ATCC 25296
Subsystem of 553201.3 (emmamglass/ProbioticsAndWomensHealth), a genome-scale metabolic model of Rothia mucilaginosa ATCC 25296. It holds 14 reactions and 11 genes.
The model file names no subsystems; reactions are grouped by the subsystem or pathway that their identifiers have in BiGG, VMH, KEGG or MetaCyc, so a group may be only a fragment of its pathway.
Identifiers like rmu:RMDY18_15960 are KEGG genes, often of other species, which seem to stand in for this genome's matching genes.

1. Cdp-Me Kinase (rxn27525_c), EC 2.7.1.148
   4--cytidine5-diphospho-2-C-methyl-D-erythritol + ATP <=> 2-phospho-4--cytidine5-diphospho-2-C-methyl-D-erythritol + ADP + H+  (cytosol)
   Genes: rmu:RMDY18_15960

2. (E)-4-hydroxy-3-methylbut-2-en-1-yl-diphosphate:oxidized ferredoxin (rxn32619_c), EC 1.17.7.1
   2-C-methyl-D-erythritol2-4-cyclodiphosphate + 2 Reducedferredoxin + 2 H+ <=> 2 Oxidizedferredoxin + H2O + 1-Hydroxy-2-methyl-2-butenyl 4-diphosphate  (cytosol)
   Genes: rmu:RMDY18_14880

3. (E)-4-hydroxy-3-methylbut-2-en-1-yl diphosphate reductase (rxn26481_c), EC 1.17.1.2
   1-Hydroxy-2-methyl-2-butenyl 4-diphosphate + NADH + H+ => DMAPP + H2O + NAD  (cytosol)
   Genes: mtho:MOTHE_c13140 or sth:STH1670 or rmu:RMDY18_05660

4. (2E,6E)-farnesyl diphosphate synthetase (rxn38135_c), EC 2.5.1.1
   Isopentenyldiphosphate + DMAPP => PPi + H+ + Geranyldiphosphate  (cytosol)
   Genes: rmu:RMDY18_13640

5. (2E,6E)-farnesyl diphosphate synthase (rxn38104_c), EC 2.5.1.10
   Geranyldiphosphate + Isopentenyldiphosphate => Farnesyldiphosphate + PPi + H+  (cytosol)
   Genes: rmu:RMDY18_13640

6. Trans,Trans-Farnesyl-Diphosphate:Isopentenyl-Diphosphate Farnesyltranstransferase (rxn38099_c), EC 2.5.1.29
   Isopentenyldiphosphate + Farnesyldiphosphate => Geranylgeranyl diphosphate + PPi + H+  (cytosol)
   Genes: rmu:RMDY18_13640

7. Heppp Synthase (rxn29019_c), EC 2.5.1.30
   4 Isopentenyldiphosphate + Farnesyldiphosphate => all-trans-Heptaprenyl diphosphate + 4 PPi + 4 H+  (cytosol)
   Genes: rmu:RMDY18_03820

8. Z-farnesyl diphosphate synthase (rxn14126_c), EC 2.5.1.68
   Isopentenyldiphosphate + Geranyldiphosphate => (2Z,6E)-Farnesyl diphosphate + PPi + H+  (cytosol)
   Genes: rmu:RMDY18_16210

9. (E)-4-hydroxy-3-methylbut-2-en-1-yl diphosphate reductase (rxn19956_c), EC 1.17.1.2
   NADPH + H+ + 1-Hydroxy-2-methyl-2-butenyl 4-diphosphate => Isopentenyldiphosphate + H2O + NADP  (cytosol)
   Genes: mtho:MOTHE_c13140 or sth:STH1670 or rmu:RMDY18_05660

10. Di-Trans,Poly-Cis-Decaprenyl-Diphosphate:Isopentenyl-Diphosphate (rxn32376_c), EC 2.5.1.31
   trans,trans,cis-Geranylgeranyl diphosphate + 7 Isopentenyldiphosphate => 7 PPi + 7 H+ + Bactoprenyl diphosphate  (cytosol)
   Genes: rmu:RMDY18_10600

11. Isopentenyl Phosphate Kinase (rxn20839_c), EC 2.7.4.-, 2.7.4.26
   ATP + H+ + Isopentenyl phosphate <=> ADP + Isopentenyldiphosphate  (cytosol)

12. 1-Deoxy-D-xylulose-5-phosphate isomeroreductase (rxn19646_c), EC 1.1.1.267
   2-C-methyl-D-erythritol4-phosphate + NADP <=> NADPH + H+ + 1-deoxy-D-xylulose5-phosphate  (cytosol)
   Genes: rmu:RMDY18_14920

13. 2-C-methyl-D-erythritol 2,4-cyclodiphosphate synthase (rxn28646_c), EC 4.6.1.12
   CMP + 2-C-methyl-D-erythritol2-4-cyclodiphosphate => 2-phospho-4--cytidine5-diphospho-2-C-methyl-D-erythritol  (cytosol)
   Genes: rmu:RMDY18_17280

14. (R)-Mevalonate:NADP+ oxidoreductase (CoA acylating) (rxn01501_c), EC 1.1.1.34
   2 NADP + CoA + Mevalonic acid <=> 2 NADPH + 2 H+ + HMG-CoA  (cytosol)

Genes: rmu:RMDY18_15960, mtho:MOTHE_c13140, sth:STH1670, rmu:RMDY18_05660, rmu:RMDY18_14880, rmu:RMDY18_13640, rmu:RMDY18_14920, rmu:RMDY18_17280, rmu:RMDY18_03820, rmu:RMDY18_10600, rmu:RMDY18_16210